# Nucleotide metabolism - Sphingomonas rhizophila
KEGG pathway srhi01232
Organism: Sphingomonas rhizophila (Prokaryotes > Bacteria > Alphaproteobacteria > Sphingomonas)
The steps and any description are KEGG's general ones. This genome's genes are matched to them by orthology.
Class: Pathway map

[Deoxyribonucleotide biosynthesis, ADP/GDP/CDP/UDP => dATP/dGTP/dCTP/dUTP (module M00053, complete in this genome)]
1. ADP => dADP. dADP + Thioredoxin disulfide + H2O <=> Thioredoxin + ADP (R02017, EC 1.17.4.1). Catalysed by ribonucleoside-diphosphate reductase alpha chain: H9L12_10280; ribonucleoside-diphosphate reductase beta chain: H9L12_09890.
2. dADP <=> dATP. ATP + dADP <=> ADP + dATP (R01137, EC 2.7.4.6). Catalysed by nucleoside-diphosphate kinase: ndk (H9L12_05510).
3. New starting compound: GDP => dGDP. dGDP + Thioredoxin disulfide + H2O <=> GDP + Thioredoxin (R02019, EC 1.17.4.1). Catalysed by ribonucleoside-diphosphate reductase alpha chain: H9L12_10280; ribonucleoside-diphosphate reductase beta chain: H9L12_09890.
4. dGDP <=> dGTP. ATP + dGDP <=> ADP + dGTP (R01857, EC 2.7.4.6). Catalysed by nucleoside-diphosphate kinase: ndk.
5. New starting compound: CDP => dCDP. dCDP + Thioredoxin disulfide + H2O <=> Thioredoxin + CDP (R02024, EC 1.17.4.1). Catalysed by ribonucleoside-diphosphate reductase alpha chain: H9L12_10280; ribonucleoside-diphosphate reductase beta chain: H9L12_09890.
6. dCDP <=> dCTP. ATP + dCDP <=> ADP + dCTP (R02326, EC 2.7.4.6). Catalysed by nucleoside-diphosphate kinase: ndk.
7. New starting compound: UDP <=> dUDP. dUDP + Thioredoxin disulfide + H2O <=> Thioredoxin + UDP (R02018, EC 1.17.4.1). Catalysed by ribonucleoside-diphosphate reductase alpha chain: H9L12_10280; ribonucleoside-diphosphate reductase beta chain: H9L12_09890.
8. dUDP <=> dUTP. ATP + dUDP <=> ADP + dUTP (R02331, EC 2.7.4.6). Catalysed by nucleoside-diphosphate kinase: ndk.

[Guanine ribonucleotide biosynthesis, IMP => GDP,GTP (module M00050, complete in this genome)]
1. IMP => Xanthosine 5'-phosphate. IMP + NAD+ + H2O <=> Xanthosine 5'-phosphate + NADH + H+ (R01130, EC 1.1.1.205). Catalysed by IMP dehydrogenase: guaB (H9L12_05560).
2. Xanthosine 5'-phosphate => GMP. ATP + Xanthosine 5'-phosphate + Ammonia <=> AMP + Diphosphate + GMP (R01230, EC 6.3.5.2). Catalysed by GMP synthase (glutamine-hydrolysing): guaA (H9L12_09095). Alternatively: ATP + Xanthosine 5'-phosphate + L-Glutamine + H2O <=> AMP + Diphosphate + GMP + L-Glutamate (R01231, EC 6.3.5.2). Catalysed by GMP synthase (glutamine-hydrolysing): guaA.
3. GMP <=> GDP. ATP + GMP <=> ADP + GDP (R00332, EC 2.7.4.8). Catalysed by guanylate kinase: gmk (H9L12_00525).
4. GDP <=> GTP. ATP + GDP <=> ADP + GTP (R00330, EC 2.7.4.6). Catalysed by nucleoside-diphosphate kinase: ndk.

[Pyrimidine ribonucleotide biosynthesis, UMP => UDP/UTP,CDP/CTP (module M00052, complete in this genome)]
1. UMP <=> UDP. ATP + UMP <=> ADP + UDP (R00158, EC 2.7.4.22). Catalysed by uridylate kinase: H9L12_05145.
2. UDP <=> UTP. ATP + UDP <=> ADP + UTP (R00156, EC 2.7.4.6). Catalysed by nucleoside-diphosphate kinase: ndk.
3. UTP => CTP. ATP + UTP + Ammonia <=> ADP + Orthophosphate + CTP (R00571, EC 6.3.4.2). Catalysed by CTP synthase: H9L12_05705. Alternatively: ATP + UTP + L-Glutamine + H2O <=> ADP + Orthophosphate + CTP + L-Glutamate (R00573, EC 6.3.4.2). Catalysed by CTP synthase: H9L12_05705.
4. CTP <=> CDP. ATP + CDP <=> ADP + CTP (R00570, EC 2.7.4.6). Catalysed by nucleoside-diphosphate kinase: ndk.

[Adenine ribonucleotide biosynthesis, IMP => ADP,ATP (module M00049, complete in this genome)]
1. IMP => N6-(1,2-Dicarboxyethyl)-AMP. GTP + IMP + L-Aspartate <=> GDP + Orthophosphate + N6-(1,2-Dicarboxyethyl)-AMP (R01135, EC 6.3.4.4). Catalysed by adenylosuccinate synthase: H9L12_00645.
2. N6-(1,2-Dicarboxyethyl)-AMP => AMP. N6-(1,2-Dicarboxyethyl)-AMP <=> Fumarate + AMP (R01083, EC 4.3.2.2). Catalysed by adenylosuccinate lyase: H9L12_07090.
3. AMP <=> ADP. ATP + AMP <=> 2 ADP (R00127, EC 2.7.4.3). Catalysed by adenylate kinase: H9L12_08465.
4. ADP <=> ATP. ATP + NDP <=> ADP + Nucleoside triphosphate (R00331, EC 2.7.4.6). Catalysed by nucleoside-diphosphate kinase: ndk.

[Pyrimidine deoxyribonucleotide biosynthesis, UDP => dTTP (module M00938, partly present)]
1. UDP <=> dUDP. Reaction R02018 (H9L12_10280, H9L12_09890), as in step 7 of module M00053.
2. dUDP <=> dUTP. Reaction R02331 (ndk), as in step 8 of module M00053.
3. dUTP => dUMP. dUTP + H2O <=> dUMP + Diphosphate (R02100, EC 3.6.1.23). Catalysed by dUTP diphosphatase: dut (H9L12_06160).
4. dUMP => dTMP. Reaction R02101 or R06613. No gene is listed for this step.
5. dTMP => dTDP. ATP + dTMP <=> ADP + dTDP (R02094, EC 2.7.4.9). Catalysed by dTMP kinase: tmk (H9L12_05045).
6. dTDP <=> dTTP. ATP + dTDP <=> ADP + dTTP (R02093, EC 2.7.4.6). Catalysed by nucleoside-diphosphate kinase: ndk.

[Adenine ribonucleotide degradation, AMP => Urate (module M00958, partly present)]
1. AMP => IMP. Reaction R00181. No gene is listed for this step.
2. IMP => Inosine. IMP + H2O <=> Inosine + Orthophosphate (R01126, EC 3.1.3.5). Catalysed by 5'-nucleotidase: H9L12_03505; 5'/3'-nucleotidase: surE (H9L12_03975).
3. From the substrate of step 1: AMP => Adenosine. AMP + H2O <=> Adenosine + Orthophosphate (R00183, EC 3.1.3.5). Catalysed by 5'-nucleotidase: H9L12_03505; 5'/3'-nucleotidase: surE.
4. Adenosine => Inosine. Adenosine + H2O <=> Inosine + Ammonia (R01560, EC 3.5.4.4). Catalysed by purine-nucleoside/S-methyl-5'-thioadenosine phosphorylase / adenosine deaminase: pgeF (H9L12_09980).
5. Inosine <=> Hypoxanthine. Inosine + Orthophosphate <=> Hypoxanthine + alpha-D-Ribose 1-phosphate (R01863, EC 2.4.2.1). Catalysed by purine-nucleoside/S-methyl-5'-thioadenosine phosphorylase / adenosine deaminase: pgeF.
6. Hypoxanthine => Xanthine. Reaction R01768 or R01769. No gene is listed for this step.
7. Xanthine => Urate. Reaction R02103 or R02107. No gene is listed for this step.

[Guanine ribonucleotide degradation, GMP => Urate (module M00959, partly present)]
1. GMP => Guanosine. GMP + H2O <=> Guanosine + Orthophosphate (R01227, EC 3.1.3.5). Catalysed by 5'-nucleotidase: H9L12_03505; 5'/3'-nucleotidase: surE.
2. Guanosine <=> Guanine. Guanosine + Orthophosphate <=> Guanine + alpha-D-Ribose 1-phosphate (R02147, EC 2.4.2.1). Catalysed by purine-nucleoside/S-methyl-5'-thioadenosine phosphorylase / adenosine deaminase: pgeF.
3. Guanine => Xanthine. Reaction R01676. No gene is listed for this step.
4. Xanthine => Urate. Reaction R02103 or R02107. No gene is listed for this step.

[Further reactions]
* AMP => Adenine. AMP + H2O <=> Adenine + D-Ribose 5-phosphate (R00182, EC 3.2.2.4). Catalysed by AMP nucleosidase: H9L12_03510.
* Adenine <=> AMP. AMP + Diphosphate <=> Adenine + 5-Phospho-alpha-D-ribose 1-diphosphate (R00190, EC 2.4.2.7). Catalysed by adenine phosphoribosyltransferase: H9L12_06490.
* dGTP => Deoxyguanosine. dGTP + H2O <=> Deoxyguanosine + Triphosphate (R01856, EC 3.1.5.1). Catalysed by dGTPase: H9L12_08900.
* dGMP => Deoxyguanosine. dGMP + H2O <=> Deoxyguanosine + Orthophosphate (R01968, EC 3.1.3.5). Catalysed by 5'-nucleotidase: H9L12_03505; 5'/3'-nucleotidase: surE.
* dGMP <=> dGDP. ATP + dGMP <=> ADP + dGDP (R02090, EC 2.7.4.8). Catalysed by guanylate kinase: gmk.
* UMP => Uridine. UMP + H2O <=> Uridine + Orthophosphate (R00963, EC 3.1.3.5). Catalysed by 5'-nucleotidase: H9L12_03505; 5'/3'-nucleotidase: surE.
* CMP => Cytidine. CMP + H2O <=> Cytidine + Orthophosphate (R00511, EC 3.1.3.5). Catalysed by 5'-nucleotidase: H9L12_03505; 5'/3'-nucleotidase: surE.
* CMP <=> CDP. ATP + CMP <=> ADP + CDP (R00512, EC 2.7.4.25). Catalysed by CMP/dCMP kinase: H9L12_07625.
* Cytidine => Uridine. Cytidine + H2O <=> Uridine + Ammonia (R01878, EC 3.5.4.5). Catalysed by cytidine deaminase: H9L12_03500.
* dUMP => dUDP. ATP + dUMP <=> ADP + dUDP (R02098, EC 2.7.4.9). Catalysed by dTMP kinase: tmk.
* dUMP => Deoxyuridine. dUMP + H2O <=> Deoxyuridine + Orthophosphate (R02102, EC 3.1.3.5). Catalysed by 5'-nucleotidase: H9L12_03505; 5'/3'-nucleotidase: surE.
* Deoxyuridine => dUMP. ATP + Deoxyuridine <=> ADP + dUMP (R02099, EC 2.7.1.21). Catalysed by thymidine kinase: H9L12_02050.
* dCMP => Deoxycytidine. dCMP + H2O <=> Deoxycytidine + Orthophosphate (R01664, EC 3.1.3.5). Catalysed by 5'-nucleotidase: H9L12_03505; 5'/3'-nucleotidase: surE.
* dCMP <=> dCDP. ATP + dCMP <=> ADP + dCDP (R01665, EC 2.7.4.25). Catalysed by CMP/dCMP kinase: H9L12_07625.
* Deoxycytidine => Deoxyuridine. Deoxycytidine + H2O <=> Deoxyuridine + Ammonia (R02485, EC 3.5.4.5). Catalysed by cytidine deaminase: H9L12_03500.
* dTMP => Thymidine. dTMP + H2O <=> Thymidine + Orthophosphate (R01569, EC 3.1.3.5). Catalysed by 5'-nucleotidase: H9L12_03505; 5'/3'-nucleotidase: surE.
* Thymidine => dTMP. ATP + Thymidine <=> ADP + dTMP (R01567, EC 2.7.1.21). Catalysed by thymidine kinase: H9L12_02050.
* dTTP => dTMP. dTTP + H2O <=> dTMP + Diphosphate (R11323, EC 3.6.1.9, 3.6.1.-). Catalysed by nucleoside triphosphate diphosphatase: mazG (H9L12_05015); nucleoside triphosphate pyrophosphatase: maf (H9L12_10655), H9L12_11675.
* Adenosine <=> Adenine. Adenosine + Orthophosphate <=> Adenine + alpha-D-Ribose 1-phosphate (R01561, EC 2.4.2.1). Catalysed by purine-nucleoside/S-methyl-5'-thioadenosine phosphorylase / adenosine deaminase: pgeF.
* Xanthosine 5'-phosphate => Xanthosine. Xanthosine 5'-phosphate + H2O <=> Xanthosine + Orthophosphate (R02719, EC 3.1.3.5). Catalysed by 5'-nucleotidase: H9L12_03505; 5'/3'-nucleotidase: surE.
* ATP => AMP. ATP + H2O <=> AMP + Diphosphate (R00087, EC 3.6.1.9). Catalysed by nucleoside triphosphate diphosphatase: mazG.
* GTP => GMP. GTP + H2O <=> GMP + Diphosphate (R00426, EC 3.6.1.9). Catalysed by nucleoside triphosphate diphosphatase: mazG.
* UTP => UMP. UTP + H2O <=> UMP + Diphosphate (R00662, EC 3.6.1.9, 3.6.1.-). Catalysed by nucleoside triphosphate diphosphatase: mazG; nucleoside triphosphate pyrophosphatase: maf, H9L12_11675.
* CTP => CMP. CTP + H2O <=> CMP + Diphosphate (R00515, EC 3.6.1.9, 3.6.1.-). Catalysed by nucleoside triphosphate diphosphatase: mazG; nucleoside triphosphate pyrophosphatase: maf, H9L12_11675.
* XTP => Xanthosine 5'-phosphate. XTP + H2O <=> Xanthosine 5'-phosphate + Diphosphate (R02720, EC 3.6.1.66). Catalysed by XTP/dITP diphosphohydrolase: rdgB (H9L12_06715).
* dIDP <=> dITP. ATP + dIDP <=> ADP + dITP (R03530, EC 2.7.4.6). Catalysed by nucleoside-diphosphate kinase: ndk.
* dITP => 2'-Deoxyinosine 5'-phosphate. dITP + H2O <=> 2'-Deoxyinosine 5'-phosphate + Diphosphate (R03531, EC 3.6.1.66). Catalysed by XTP/dITP diphosphohydrolase: rdgB.
* 2'-Deoxyinosine 5'-phosphate => Deoxyinosine. 2'-Deoxyinosine 5'-phosphate + H2O <=> Deoxyinosine + Orthophosphate (R12958, EC 3.1.3.5). Catalysed by 5'-nucleotidase: H9L12_03505; 5'/3'-nucleotidase: surE.
* IDP <=> ITP. ATP + IDP <=> ADP + ITP (R00722, EC 2.7.4.6). Catalysed by nucleoside-diphosphate kinase: ndk.
* dAMP <=> dADP. ATP + dAMP <=> ADP + dADP (R01547, EC 2.7.4.3). Catalysed by adenylate kinase: H9L12_08465.
* dAMP => Deoxyadenosine. dAMP + H2O <=> Deoxyadenosine + Orthophosphate (R02088, EC 3.1.3.5). Catalysed by 5'-nucleotidase: H9L12_03505; 5'/3'-nucleotidase: surE.

[Modules complete in this genome]
* Adenine ribonucleotide biosynthesis, IMP => ADP,ATP (M00049)
* Guanine ribonucleotide biosynthesis, IMP => GDP,GTP (M00050)
* Pyrimidine ribonucleotide biosynthesis, UMP => UDP/UTP,CDP/CTP (M00052)
* Deoxyribonucleotide biosynthesis, ADP/GDP/CDP/UDP => dATP/dGTP/dCTP/dUTP (M00053)
